ethanol degradation II in an organism or community that the file does not name
Subsystem of Ectocarpus_Saccharina_orthofinder (natJimenez/eukaryo_methods), a genome-scale metabolic model of an organism or community that the file does not name. It holds 3 reactions and 12 genes.

- ethanol + NAD+ <=> acetaldehyde + NADH + H+ in the cytosol. alcohol dehydrogenase (NAD), encoded by (CBJ48774.1) or (CBN80045.1).
- acetaldehyde + H2O + NAD+ => 2 H+ + acetate + NADH in the cytosol. aldehyde dehydrogenase (NAD), encoded by (CBN74996.1) or (CBN79171.1) or (CBJ33402.1) or (CBJ26967.1) or (CBJ33263.1) or (CBJ33088.1) or (CBJ32109.1) or (CBJ25555.1).
- CoA + acetate + ATP => diphosphate + acetyl-CoA + AMP in the cytosol. acetate-CoA ligase, encoded by (CBJ28329.1) or (CBN79823.1).